Bacillota (hariszaf/metabolic_toy_model): Alanine, aspartate and glutamate metabolism
Organism: an organism or community that the file does not name
15 reactions and 25 genes.
The model file names no subsystems; reactions are grouped by the subsystem or pathway that their identifiers have in BiGG, VMH, KEGG or MetaCyc, so a group may be only a fragment of its pathway.

1. Carbon-dioxide:ammonia ligase (ADP-forming,carbamate-phosphorylating), EC 6.3.4.16, 6.3.4.16-
   H2O + 2 ATP + CO2 + NH3 → 2 ADP + Phosphate + 3 H+ + Carbamoylphosphate  (cytosol)
   Genes: ENSB:LnPM1ycD0jrSVMB

2. L-Alanine:NAD+ oxidoreductase (deaminating), EC 1.4.1.1
   H2O + NAD + L-Alanine ⇌ NADH + NH3 + Pyruvate + H+  (cytosol)
   Genes: ENSB:FxcXkmxzKbIEiS3 or ENSB:EWea7Thj9kbUKWD

3. (S)-1-pyrroline-5-carboxylate:NADP+ oxidoreductase, EC 1.5.1.12
   2 H2O + NADP + 1-Pyrroline-5-carboxylate ⇌ NADPH + L-Glutamate + H+  (cytosol)
   Genes: ENSB:t-ACK_wAAOOKSLL

4. L-glutamine:D-fructose-6-phosphate isomerase (deaminating), EC 2.6.1.16
   L-Glutamine + D-fructose-6-phosphate ⇌ L-Glutamate + D-Glucosamine phosphate  (cytosol)
   Genes: ENSB:POlV_ABWsA0w_MZ

5. L-Glutamate:NAD+ oxidoreductase (deaminating), EC 1.4.1.2, 1.4.1.3, 1.4.1.4
   H2O + NAD + L-Glutamate ⇌ NADH + NH3 + 2-Oxoglutarate + H+  (cytosol)
   Genes: ENSB:ac5LbSbMMnlNR4F or ENSB:MPk1jZeGFbkVHL3

6. L-Glutamate:NADP+ oxidoreductase (deaminating), EC 1.4.1.3, 1.4.1.4
   H2O + NADP + L-Glutamate ⇌ NADPH + NH3 + 2-Oxoglutarate + H+  (cytosol)
   Genes: ENSB:de9k_zIuVNMudSC or ENSB:U-LevPfUh1xTTtQ

7. L-Aspartate:2-oxoglutarate aminotransferase, EC 2.6.1.1
   2-Oxoglutarate + L-Aspartate ⇌ L-Glutamate + Oxaloacetate  (cytosol)
   Genes: ENSB:c_S6GoCdfTsrcEe or ENSB:Ua2nwJBi5TPqCxy or ENSB:uFiOEmmHerMfeFa

8. L-Glutamate:ammonia ligase (ADP-forming), EC 6.3.1.2
   ATP + NH3 + L-Glutamate → ADP + Phosphate + L-Glutamine + H+  (cytosol)
   Genes: ENSB:mpwYUDREOCVXMUw or ENSB:hN7giYlpN8qtpOK

9. L-aspartate:L-glutamine amido-ligase (AMP-forming), EC 6.3.5.4
   H2O + ATP + L-Aspartate + L-Glutamine → PPi + AMP + L-Glutamate + 2 H+ + L-Asparagine  (cytosol)
   Genes: ENSB:-_FInx0d6rntyQw or ENSB:tC4ns47w6PpoFKU

10. L-Glutamate:NADP+ oxidoreductase (transaminating), EC 1.4.1.13
   NADP + 2 L-Glutamate ⇌ NADPH + 2-Oxoglutarate + L-Glutamine + H+  (cytosol)
   Genes: ENSB:U-LevPfUh1xTTtQ and ENSB:de9k_zIuVNMudSC

11. L-Glutamine amidohydrolase, EC 3.5.1.2, 3.5.1.38, 6.3.5.4
   H2O + L-Glutamine → NH3 + L-Glutamate  (cytosol)
   Genes: ENSB:kciB9FJiT1iDxQc or ENSB:MS4tKsra47gqLnV or ENSB:F4VwCd4xU4tyYvw or ENSB:C-KU-7cQZGBxkmP or ENSB:d37s5BdLazJ3MPq

12. L-Asparagine amidohydrolase, EC 3.5.1.1, 3.5.1.38
   H2O + L-Asparagine → NH3 + L-Aspartate  (cytosol)
   Genes: ENSB:fOeWnZjGUoel-dt

13. L-Aspartic acid:oxygen oxidoreductase (deaminating), EC 1.4.3.16, 1.4.3.2
   H2O + O2 + L-Aspartate → NH3 + H2O2 + Oxaloacetate  (cytosol)
   Genes: ENSB:M6Z2xlEbBfQUgdb

14. L-Citrulline:L-aspartate ligase (AMP-forming), EC 6.3.4.5
   ATP + L-Aspartate + Citrulline → PPi + AMP + 2 H+ + L-Argininosuccinate  (cytosol)
   Genes: ENSB:haQoFvSUCmciv8o

15. 2-(Nomega-L-arginino)succinate arginine-lyase (fumarate-forming), EC 4.3.2.1
   L-Argininosuccinate ⇌ L-Arginine + Fumarate  (cytosol)
   Genes: ENSB:IehgLRGfx5XSVTc

Genes: ENSB:M6Z2xlEbBfQUgdb, ENSB:-_FInx0d6rntyQw, ENSB:tC4ns47w6PpoFKU, ENSB:IehgLRGfx5XSVTc, ENSB:POlV_ABWsA0w_MZ, ENSB:ac5LbSbMMnlNR4F, ENSB:MPk1jZeGFbkVHL3, ENSB:mpwYUDREOCVXMUw, ENSB:hN7giYlpN8qtpOK, ENSB:LnPM1ycD0jrSVMB, ENSB:kciB9FJiT1iDxQc, ENSB:MS4tKsra47gqLnV, ENSB:F4VwCd4xU4tyYvw, ENSB:C-KU-7cQZGBxkmP, ENSB:d37s5BdLazJ3MPq, ENSB:de9k_zIuVNMudSC, ENSB:U-LevPfUh1xTTtQ, ENSB:FxcXkmxzKbIEiS3, ENSB:EWea7Thj9kbUKWD, ENSB:c_S6GoCdfTsrcEe, ENSB:Ua2nwJBi5TPqCxy, ENSB:uFiOEmmHerMfeFa, ENSB:haQoFvSUCmciv8o, ENSB:fOeWnZjGUoel-dt, ENSB:t-ACK_wAAOOKSLL